Biosynthesis of amino acids in Yarrowia lipolytica (part 1 of 2)
Subsystem of v4.1.2 (JBiaggi/GECKO), a genome-scale metabolic model of Yarrowia lipolytica. It holds 216 reactions and 97 genes.

reaction | equation | compartment | EC | gene rule | PMID
2-deoxy-D-arabino-heptulosonate 7-phosphate synthetase | 0.0898566 prot_Q6CDZ3 [cytoplasm] + D-erythrose 4-phosphate [mitochondrion] + H2O [mitochondrion] + phosphoenolpyruvate [mitochondrion] => 7-phospho-2-dehydro-3-deoxy-D-arabino-heptonic acid [mitochondrion] + phosphate [mitochondrion] | several | 2.5.1.54 | YALI0B20020g | -
2-deoxy-D-arabino-heptulosonate 7-phosphate synthetase | 0.0875159 prot_Q6CCS4 [cytoplasm] + D-erythrose 4-phosphate [mitochondrion] + H2O [mitochondrion] + phosphoenolpyruvate [mitochondrion] => 7-phospho-2-dehydro-3-deoxy-D-arabino-heptonic acid [mitochondrion] + phosphate [mitochondrion] | several | 2.5.1.54 | YALI0C06952g | -
2-methylcitrate synthase | 0.0847937 prot_Q6C7I2 [cytoplasm] + H2O [mitochondrion] + oxaloacetate [mitochondrion] + propionyl-CoA [mitochondrion] => 2-methylcitrate [mitochondrion] + CoA [mitochondrion] + H+ [mitochondrion] | several | 2.3.3.1 | YALI0E00638g | 16332871
2-methylcitrate synthase | 0.062261 prot_Q6C793 [cytoplasm] + H2O [mitochondrion] + oxaloacetate [mitochondrion] + propionyl-CoA [mitochondrion] => 2-methylcitrate [mitochondrion] + CoA [mitochondrion] + H+ [mitochondrion] | several | 2.3.3.1 | YALI0E02684g | 16332871
2-oxo-4-methyl-3-carboxypentanoate decarboxylation | 0.0095703 prot_Q6CAN4 [cytoplasm] + (2S)-2-isopropyl-3-oxosuccinate [mitochondrion] + H+ [mitochondrion] => 4-methyl-2-oxopentanoate [mitochondrion] + CO2 [mitochondrion] | several | 2.6.1.42 | YALI0D01265g | -
leucine transaminase (reversible) | 0.0110036 prot_Q6CAN4 [cytoplasm] + 4-methyl-2-oxopentanoate [mitochondrion] + L-glutamate [mitochondrion] => 2-oxoglutarate [mitochondrion] + L-leucine [mitochondrion] | several | 2.6.1.42 | YALI0D01265g | 8798704
isoleucine transaminase | 0.0110036 prot_Q6CAN4 [cytoplasm] + 2-oxoglutarate [mitochondrion] + L-isoleucine [mitochondrion] => (S)-3-methyl-2-oxopentanoate [mitochondrion] + L-glutamate [mitochondrion] | several | 2.6.1.42 | YALI0D01265g | 8798704
isoleucine transaminase (reversible) | 0.0110036 prot_Q6CAN4 [cytoplasm] + (S)-3-methyl-2-oxopentanoate [mitochondrion] + L-glutamate [mitochondrion] => 2-oxoglutarate [mitochondrion] + L-isoleucine [mitochondrion] | several | 2.6.1.42 | YALI0D01265g | 8798704
L-alanine transaminase | 2.49863 prot_Q6CA32 [cytoplasm] + 2-oxoglutarate [mitochondrion] + L-alanine [mitochondrion] => L-glutamate [mitochondrion] + pyruvate [mitochondrion] | several | 2.6.1.2 | YALI0D06325g | -
acteylornithine transaminase | 0.157052 prot_Q6C846 [cytoplasm] + 2-acetamido-5-oxopentanoate [mitochondrion] + L-glutamate [mitochondrion] => 2-oxoglutarate [mitochondrion] + N(2)-acetyl-L-ornithine [mitochondrion] | several | 2.6.1.11 | YALI0D22847g | -
L-erythro-4-hydroxyglutamate:2-oxoglutarate aminotransferase | 0.0410524 prot_Q6CFZ7 [cytoplasm] + 2-oxoglutarate [mitochondrion] + erythro-4-hydroxy-L-glutamic acid [mitochondrion] => 4-hydroxy-2-oxoglutarate [mitochondrion] + L-glutamate [mitochondrion] | several | 2.6.1.1 | YALI0B02178g | -
aspartate transaminase | 0.0197297 prot_Q6CFZ7 [cytoplasm] + L-glutamate [mitochondrion] + oxaloacetate [mitochondrion] => 2-oxoglutarate [mitochondrion] + L-aspartate [mitochondrion] | several | 2.6.1.1 | YALI0B02178g | 1482685
L-erythro-4-hydroxyglutamate:2-oxoglutarate aminotransferase | 0.0407333 prot_Q6BZZ9 [cytoplasm] + 2-oxoglutarate [mitochondrion] + erythro-4-hydroxy-L-glutamic acid [mitochondrion] => 4-hydroxy-2-oxoglutarate [mitochondrion] + L-glutamate [mitochondrion] | several | 2.6.1.1 | YALI0F29337g | -
aspartate transaminase | 0.0195763 prot_Q6BZZ9 [cytoplasm] + L-glutamate [mitochondrion] + oxaloacetate [mitochondrion] => 2-oxoglutarate [mitochondrion] + L-aspartate [mitochondrion] | several | 2.6.1.1 | YALI0F29337g | 1482685
leucine transaminase | 0.0131725 prot_Q6CAN4 [cytoplasm] + 2-oxoglutarate [mitochondrion] + L-leucine [mitochondrion] => 4-methyl-2-oxopentanoate [mitochondrion] + L-glutamate [mitochondrion] | several | 2.6.1.42 | YALI0D01265g | 8798704
L-alanine transaminase (reversible) | 1.76119 prot_Q6CA32 [cytoplasm] + L-glutamate [mitochondrion] + pyruvate [mitochondrion] => 2-oxoglutarate [mitochondrion] + L-alanine [mitochondrion] | several | 2.6.1.2 | YALI0D06325g | -
valine transaminase, mitochondiral | 0.0095703 prot_Q6CAN4 [cytoplasm] + 2-oxoglutarate [mitochondrion] + L-valine [mitochondrion] => 3-methyl-2-oxobutanoate [mitochondrion] + L-glutamate [mitochondrion] | several | 2.6.1.42 | YALI0D01265g | 9748245
2-isopropylmalate synthase | 1.28896 prot_Q6CFF6 [cytoplasm] + 3-methyl-2-oxobutanoate [mitochondrion] + acetyl-CoA [mitochondrion] + H2O [mitochondrion] => 2-isopropylmalate [mitochondrion] + CoA [mitochondrion] + H+ [mitochondrion] | several | 2.3.3.13 | YALI0B07447g | 6090272
valine transaminase, mitochondiral (reversible) | 0.0110036 prot_Q6CAN4 [cytoplasm] + 3-methyl-2-oxobutanoate [mitochondrion] + L-glutamate [mitochondrion] => 2-oxoglutarate [mitochondrion] + L-valine [mitochondrion] | several | 2.6.1.42 | YALI0D01265g | 9748245
homocitrate synthase | 2.62122 prot_Q12726 [cytoplasm] + 2-oxoglutarate [mitochondrion] + acetyl-CoA [mitochondrion] + H2O [mitochondrion] => CoA [mitochondrion] + H+ [mitochondrion] + homocitrate [mitochondrion] | several | 2.3.3.14 | YALI0F31075g | -
2-methylcitrate dehydratase | 2.13676 prot_Q6C791 [cytoplasm] + homocitrate [mitochondrion] => but-1-ene-1,2,4-tricarboxylic acid [mitochondrion] + H2O [mitochondrion] | several | 4.2.1.36 | YALI0E02728g | 5908136
2-methylcitrate dehydratase (reversible) | 8.19833 prot_Q6C791 [cytoplasm] + but-1-ene-1,2,4-tricarboxylic acid [mitochondrion] + H2O [mitochondrion] => homocitrate [mitochondrion] | several | 4.2.1.36 | YALI0E02728g | 5908136
homoacontinate hydratase | 1.88197 prot_Q6C791 [cytoplasm] + but-1-ene-1,2,4-tricarboxylic acid [mitochondrion] + H2O [mitochondrion] => homoisocitrate [mitochondrion] | several | 4.2.1.36 | YALI0E02728g | 2507177
homoacontinate hydratase (reversible) | 8.19833 prot_Q6C791 [cytoplasm] + homoisocitrate [mitochondrion] => but-1-ene-1,2,4-tricarboxylic acid [mitochondrion] + H2O [mitochondrion] | several | 4.2.1.36 | YALI0E02728g | 2507177
homoisocitrate dehydrogenase | 0.643448 prot_Q6C9K0 [cytoplasm] + homoisocitrate [mitochondrion] + NAD [mitochondrion] => 2-oxoadipic acid [mitochondrion] + CO2 [mitochondrion] + H+ [mitochondrion] + NADH [mitochondrion] | several | 1.1.1.87 | YALI0D10593g | 10714900
N-acteylglutamate synthase | 57.8927 prot_Q6C627 [cytoplasm] + acetyl-CoA [mitochondrion] + L-glutamate [mitochondrion] => CoA [mitochondrion] + H+ [mitochondrion] + N-acetyl-L-glutamate [mitochondrion] | several | 2.3.1.1, 2.3.1.35 | YALI0E13057g | -
acetylglutamate kinase | 3.38427 prot_Q6CE87 [cytoplasm] + ATP [mitochondrion] + N-acetyl-L-glutamate [mitochondrion] => ADP [mitochondrion] + N-acetyl-L-gamma-glutamyl phosphate [mitochondrion] | several | 1.2.1.38, 2.7.2.8 | YALI0B17666g | -
N-acetyl-g-glutamyl-phosphate reductase | 3.38427 prot_Q6CE87 [cytoplasm] + H+ [mitochondrion] + N-acetyl-L-gamma-glutamyl phosphate [mitochondrion] + NADPH [mitochondrion] => 2-acetamido-5-oxopentanoate [mitochondrion] + NADP(+) [mitochondrion] + phosphate [mitochondrion] | several | 1.2.1.38, 2.7.2.8 | YALI0B17666g | -
isocitrate dehydrogenase | 0.0505065 prot_Q6C2Y4 [cytoplasm] + isocitrate [mitochondrion] + NADP(+) [mitochondrion] => 2-oxoglutarate [mitochondrion] + CO2 [mitochondrion] + NADPH [mitochondrion] | several | 1.1.1.42 | YALI0F04095g | 1989987, 8099357
ornithine transacetylase | 2.09867 prot_Q6C627 [cytoplasm] + L-glutamate [mitochondrion] + N(2)-acetyl-L-ornithine [mitochondrion] => N-acetyl-L-glutamate [mitochondrion] + ornithine [mitochondrion] | several | 2.3.1.1, 2.3.1.35 | YALI0E13057g | -
2-aceto-2-hydroxybutanoate synthase | 0.169605 prot_Q6CDI5 [cytoplasm] + 2-oxobutanoate [mitochondrion] + H+ [mitochondrion] + pyruvate [mitochondrion] => (S)-2-acetyl-2-hydroxybutanoate [mitochondrion] + CO2 [mitochondrion] | several | 2.2.1.6 | YALI0C00253g | 8972574
ketol-acid reductoisomerase (2-aceto-2-hydroxybutanoate) | 0.156662 prot_Q6CAF8 [cytoplasm] + (S)-2-acetyl-2-hydroxybutanoate [mitochondrion] + H+ [mitochondrion] + NADPH [mitochondrion] => (2R,3R)-2,3-dihydroxy-3-methylpentanoate [mitochondrion] + NADP(+) [mitochondrion] | several | 1.1.1.86 | YALI0D03135g | 3027658
dihydroxy-acid dehydratase (2,3-dihydroxy-3-methylpentanoate) | 0.224285 prot_Q6CAY2 [cytoplasm] + (2R,3R)-2,3-dihydroxy-3-methylpentanoate [mitochondrion] => (S)-3-methyl-2-oxopentanoate [mitochondrion] + H2O [mitochondrion] | several | 4.2.1.9 | YALI0C23408g | 14576278
2-aceto-2-hydroxybutanoate synthase | 0.0731221 prot_Q6CCG2 [cytoplasm] + 0.169605 prot_Q6CDI5 [cytoplasm] + 2-oxobutanoate [mitochondrion] + H+ [mitochondrion] + pyruvate [mitochondrion] => (S)-2-acetyl-2-hydroxybutanoate [mitochondrion] + CO2 [mitochondrion] | several | 2.2.1.6 | YALI0C09636g and YALI0C00253g | 8972574
acetolactate synthase | 0.169605 prot_Q6CDI5 [cytoplasm] + H+ [mitochondrion] + 2 pyruvate [mitochondrion] => 2-acetyllactic acid [mitochondrion] + CO2 [mitochondrion] | several | 2.2.1.6 | YALI0C00253g | 8972574
acetohydroxy acid isomeroreductase | 0.156662 prot_Q6CAF8 [cytoplasm] + 2-acetyllactic acid [mitochondrion] + H+ [mitochondrion] + NADPH [mitochondrion] => (R)-2,3-dihydroxy-3-methylbutanoate [mitochondrion] + NADP(+) [mitochondrion] | several | 1.1.1.86 | YALI0D03135g | 8972574
dihydroxy-acid dehydratase (2,3-dihydroxy-3-methylbutanoate) | 0.224285 prot_Q6CAY2 [cytoplasm] + (R)-2,3-dihydroxy-3-methylbutanoate [mitochondrion] => 3-methyl-2-oxobutanoate [mitochondrion] + H2O [mitochondrion] | several | 4.2.1.9 | YALI0C23408g | 14576278
acetolactate synthase | 0.0731221 prot_Q6CCG2 [cytoplasm] + 0.169605 prot_Q6CDI5 [cytoplasm] + H+ [mitochondrion] + 2 pyruvate [mitochondrion] => 2-acetyllactic acid [mitochondrion] + CO2 [mitochondrion] | several | 2.2.1.6 | YALI0C09636g and YALI0C00253g | 8972574
4-hydroxy-L-threonine synthase | 0.00379405 prot_Q6C0N3 + 4-(phosphonooxy)-L-threonine + H2O => 4-hydroxy-L-threonine + phosphate | cytoplasm | 4.2.3.1 | YALI0F23221g | 8082795
citrate synthase | 0.0847937 prot_Q6C7I2 [cytoplasm] + acetyl-CoA [mitochondrion] + H2O [mitochondrion] + oxaloacetate [mitochondrion] => citrate [mitochondrion] + CoA [mitochondrion] + H+ [mitochondrion] | several | 2.3.3.1 | YALI0E00638g | 9140965
citrate to cis-aconitate(3-) | 4.44775 prot_Q6C9P6 [cytoplasm] + citrate [mitochondrion] => cis-aconitate [mitochondrion] + H2O [mitochondrion] | several | 4.2.1.3 | YALI0D09361g | 21623372
cis-aconitate(3-) to isocitrate | 4.53328 prot_Q6C9P6 [cytoplasm] + cis-aconitate [mitochondrion] + H2O [mitochondrion] => isocitrate [mitochondrion] | several | 4.2.1.3 | YALI0D09361g | 21623372
cis-aconitate(3-) to isocitrate (reversible) | 21.4301 prot_Q6C9P6 [cytoplasm] + isocitrate [mitochondrion] => cis-aconitate [mitochondrion] + H2O [mitochondrion] | several | 4.2.1.3 | YALI0D09361g | 21623372
cis-aconitate(3-) to isocitrate | 0.0141243 prot_Q6C5V2 [cytoplasm] + cis-aconitate [mitochondrion] + H2O [mitochondrion] => isocitrate [mitochondrion] | several | 4.2.1.3 | YALI0E14949g | 21623372
cis-aconitate(3-) to isocitrate (reversible) | 0.141243 prot_Q6C5V2 [cytoplasm] + isocitrate [mitochondrion] => cis-aconitate [mitochondrion] + H2O [mitochondrion] | several | 4.2.1.3 | YALI0E14949g | 21623372
citrate to cis-aconitate(3-) (reversible) | 4.53328 prot_Q6C9P6 [cytoplasm] + cis-aconitate [mitochondrion] + H2O [mitochondrion] => citrate [mitochondrion] | several | 4.2.1.3 | YALI0D09361g | 21623372
citrate to cis-aconitate(3-) | 0.141243 prot_Q6C5V2 [cytoplasm] + citrate [mitochondrion] => cis-aconitate [mitochondrion] + H2O [mitochondrion] | several | 4.2.1.3 | YALI0E14949g | 21623372
citrate to cis-aconitate(3-) (reversible) | 0.141243 prot_Q6C5V2 [cytoplasm] + cis-aconitate [mitochondrion] + H2O [mitochondrion] => citrate [mitochondrion] | several | 4.2.1.3 | YALI0E14949g | 21623372
isocitrate dehydrogenase (NAD+) | 0.370398 prot_Q6CA33 [cytoplasm] + isocitrate [mitochondrion] + NAD [mitochondrion] => 2-oxoglutarate [mitochondrion] + CO2 [mitochondrion] + NADH [mitochondrion] | several | 1.1.1.41 | YALI0D06303g | 1644826
isocitrate dehydrogenase (NAD+) | 0.36937 prot_Q6C6Z1 [cytoplasm] + 0.370398 prot_Q6CA33 [cytoplasm] + isocitrate [mitochondrion] + NAD [mitochondrion] => 2-oxoglutarate [mitochondrion] + CO2 [mitochondrion] + NADH [mitochondrion] | several | 1.1.1.41 | YALI0E05137g and YALI0D06303g | 1644826
isocitrate dehydrogenase (NAD+) | 0.285898 prot_Q6C6Z1 [cytoplasm] + isocitrate [mitochondrion] + NAD [mitochondrion] => 2-oxoglutarate [mitochondrion] + CO2 [mitochondrion] + NADH [mitochondrion] | several | 1.1.1.41 | YALI0E05137g | 1644826
citrate synthase | 0.480388 prot_Q6C793 [cytoplasm] + acetyl-CoA [mitochondrion] + H2O [mitochondrion] + oxaloacetate [mitochondrion] => citrate [mitochondrion] + CoA [mitochondrion] + H+ [mitochondrion] | several | 2.3.3.1 | YALI0E02684g | 9140965
cysteine synthase | 0.0550659 prot_Q6C7U9 + hydrogen sulfide + O-acetyl-L-serine => acetate + H+ + L-cysteine | cytoplasm | 2.5.1.47, 2.5.1.49 | YALI0D25168g | 21623372, 7765825
cystathionine gamma-synthase | 0.141781 prot_Q6C8S4 + L-cysteine + O-acetyl-L-homoserine => acetate + H+ + L-cystathionine | cytoplasm | 2.5.1.48 | YALI0D17402g | 10821189
cystathionine b-lyase | 0.0953293 prot_Q6CAR4 + H2O + L-cystathionine => ammonium + L-homocysteine + pyruvate | cytoplasm | 4.4.1.8 | YALI0D00605g | 10922376
5-methyltetrahydropteroyltriglutamate-homocysteine S-methyltransferase | 52.9574 prot_Q6C638 + 5-methyltetrahydropteroyltri-L-glutamic acid + L-homocysteine => L-methionine + tetrahydropteroyltri-L-glutamic acid | cytoplasm | 2.1.1.14 | YALI0E12683g | 3542720
methionine adenosyltransferase | 1.56226 prot_Q6CEM5 + ATP + H2O + L-methionine => diphosphate + phosphate + S-adenosyl-L-methionine | cytoplasm | 2.5.1.6 | YALI0B14509g | 194884
cystathionine beta-synthase | 0.750388 prot_Q6C6J2 + L-homocysteine + L-serine => H2O + L-cystathionine | cytoplasm | 4.2.1.22 | YALI0E09108g | 10766767
cystathionine g-lyase | 0.0953293 prot_Q6CAR4 + H2O + L-cystathionine => 2-oxobutanoate + ammonium + L-cysteine | cytoplasm | 4.4.1.1 | YALI0D00605g | 1577698
O-succinylhomoserine lyase (L-cysteine) | 0.0953293 prot_Q6CAR4 + L-cysteine + O-succinyl-L-homoserine => H+ + L-cystathionine + succinate | cytoplasm | 4.4.1.1 | YALI0D00605g | 8511969
cystathionine g-lyase | 6.40393 prot_Q6C2Q9 + H2O + L-cystathionine => 2-oxobutanoate + ammonium + L-cysteine | cytoplasm | 4.4.1.1 | YALI0F05874g | 1577698
O-succinylhomoserine lyase (L-cysteine) | 77.2741 prot_Q6C2Q9 + L-cysteine + O-succinyl-L-homoserine => H+ + L-cystathionine + succinate | cytoplasm | 4.4.1.1 | YALI0F05874g | 8511969
O-succinylhomoserine lyase (L-cysteine) (reversible) | 0.0953293 prot_Q6CAR4 + H+ + L-cystathionine + succinate => L-cysteine + O-succinyl-L-homoserine | cytoplasm | 4.4.1.1 | YALI0D00605g | 8511969
O-succinylhomoserine lyase (L-cysteine) (reversible) | 6.40393 prot_Q6C2Q9 + H+ + L-cystathionine + succinate => L-cysteine + O-succinyl-L-homoserine | cytoplasm | 4.4.1.1 | YALI0F05874g | 8511969
methionine synthase | 0.0166836 prot_Q6C638 + 5-methyltetrahydrofolate + L-homocysteine => H+ + L-methionine + THF | cytoplasm | 2.1.1.14 | YALI0E12683g | 16083849
glycine hydroxymethyltransferase | 0.0230039 prot_Q6C859 + L-serine + THF => 5,10-methylenetetrahydrofolate + H2O + L-glycine | cytoplasm | 2.1.2.1 | YALI0D22484g | 8852837
glycine hydroxymethyltransferase (reversible) | 0.0230039 prot_Q6C859 + 5,10-methylenetetrahydrofolate + H2O + L-glycine => L-serine + THF | cytoplasm | 2.1.2.1 | YALI0D22484g | 8852837
glycine hydroxymethyltransferase | 0.0224379 prot_Q6C5P5 + L-serine + THF => 5,10-methylenetetrahydrofolate + H2O + L-glycine | cytoplasm | 2.1.2.1 | YALI0E16346g | 8852837
glycine hydroxymethyltransferase (reversible) | 0.0224379 prot_Q6C5P5 + 5,10-methylenetetrahydrofolate + H2O + L-glycine => L-serine + THF | cytoplasm | 2.1.2.1 | YALI0E16346g | 8852837
L-serine deaminase | 0.0165114 prot_Q6C6D8 + L-serine => ammonium + pyruvate | cytoplasm | 4.3.1.17, 4.3.1.19 | YALI0E10307g | 2194168
pyruvate carboxylase | 0.60369 prot_Q6CAV2 + ATP + bicarbonate + pyruvate => ADP + H+ + oxaloacetate + phosphate | cytoplasm | 6.4.1.1 | YALI0C24101g | -
aspartate transaminase (reversible) | 0.0197297 prot_Q6CFZ7 + L-glutamate + oxaloacetate => 2-oxoglutarate + L-aspartate | cytoplasm | 2.6.1.1 | YALI0B02178g | 1859361
2-aminoadipate transaminase (reversible) | 1.73809 prot_Q6C6L9 + 2-oxoglutarate + L-2-aminoadipate => 2-oxoadipic acid + L-glutamate | cytoplasm | 2.6.1.39, 2.6.1.57, 2.6.1.7 | YALI0E08360g | 10714900, 19342587
2-aminoadipate transaminase | 1.52036 prot_Q6C6L9 + 2-oxoadipic acid + L-glutamate => 2-oxoglutarate + L-2-aminoadipate | cytoplasm | 2.6.1.39, 2.6.1.57, 2.6.1.7 | YALI0E08360g | 10714900, 19342587
2-aminoadipate transaminase (reversible) | 0.027448 prot_Q6C551 + 2-oxoglutarate + L-2-aminoadipate => 2-oxoadipic acid + L-glutamate | cytoplasm | 2.6.1.39, 2.6.1.57, 2.6.1.7 | YALI0E20977g | 10714900, 19342587
2-aminoadipate transaminase | 0.0739788 prot_Q6C551 + 2-oxoadipic acid + L-glutamate => 2-oxoglutarate + L-2-aminoadipate | cytoplasm | 2.6.1.39, 2.6.1.57, 2.6.1.7 | YALI0E20977g | 10714900, 19342587
2-aminoadipate transaminase (reversible) | 1.77434 prot_Q6C490 + 2-oxoglutarate + L-2-aminoadipate => 2-oxoadipic acid + L-glutamate | cytoplasm | 2.6.1.39, 2.6.1.57, 2.6.1.7 | YALI0E28787g | 10714900, 19342587
2-aminoadipate transaminase | 0.00883712 prot_Q6C490 + 2-oxoadipic acid + L-glutamate => 2-oxoglutarate + L-2-aminoadipate | cytoplasm | 2.6.1.39, 2.6.1.57, 2.6.1.7 | YALI0E28787g | 10714900, 19342587
aspartate transaminase | 0.0249413 prot_Q6CFZ7 + 2-oxoglutarate + L-aspartate => L-glutamate + oxaloacetate | cytoplasm | 2.6.1.1 | YALI0B02178g | 1859361
aspartate transaminase (reversible) | 0.0195763 prot_Q6BZZ9 + L-glutamate + oxaloacetate => 2-oxoglutarate + L-aspartate | cytoplasm | 2.6.1.1 | YALI0F29337g | 1859361
aspartate transaminase | 0.0247474 prot_Q6BZZ9 + 2-oxoglutarate + L-aspartate => L-glutamate + oxaloacetate | cytoplasm | 2.6.1.1 | YALI0F29337g | 1859361
glutamate 5-kinase | 1.10467 prot_Q6CGH7 + ATP + L-glutamate => ADP + L-gamma-glutamyl phosphate | cytoplasm | 2.7.2.11 | YALI0A19206g | -
glutamate-5-semialdehyde dehydrogenase | 0.145603 prot_Q6C421 + H+ + L-gamma-glutamyl phosphate + NADPH => L-glutamic 5-semialdehyde + NADP(+) + phosphate | cytoplasm | 1.2.1.41 | YALI0E30481g | -
isocitrate dehydrogenase (NADP) | 0.0505065 prot_Q6C2Y4 + isocitrate + NADP(+) => 2-oxoglutarate + CO2 + NADPH | cytoplasm | 1.1.1.42 | YALI0F04095g | 9175438
glutamate synthase (NADH2) | 0.929873 prot_Q6CDZ4 + 2-oxoglutarate + H+ + L-glutamine + NADH => 2 L-glutamate + NAD | cytoplasm | 1.4.1.14 | YALI0B19998g | 9657994
glutamine synthetase | 0.214606 prot_Q6C3E0 + ammonium + ATP + L-glutamate => ADP + H+ + L-glutamine + phosphate | cytoplasm | 6.3.1.2 | YALI0F00506g | 9611819
anthranilate synthase | 0.0408551 prot_Q6C5V8 + 0.0380157 prot_Q6C9H7 + chorismate + L-glutamine => anthranilate + H+ + L-glutamate + pyruvate | cytoplasm | 4.1.3.27 | YALI0E14751g and YALI0D11110g | 8001582
anthranilate phosphoribosyltransferase | 3.6454 prot_Q6C7L2 + anthranilate + PRPP => diphosphate + N-(5-phospho-beta-D-ribosyl)anthranilate | cytoplasm | 2.4.2.18 | YALI0D27170g | -
phosphoribosylanthranilate isomerase | 0.17601 prot_F2Z5Z5 + N-(5-phospho-beta-D-ribosyl)anthranilate => 1-(2-carboxyphenylamino)-1-deoxy-D-ribulose 5-phosphate | cytoplasm | 5.3.1.24 | YALI0B07667g | 348687
indole-3-glycerol-phosphate synthase | 1.31171 prot_Q6C9H7 + 1-(2-carboxyphenylamino)-1-deoxy-D-ribulose 5-phosphate + H+ => 1-C-(indol-3-yl)glycerol 3-phosphate + CO2 + H2O | cytoplasm | 4.1.1.48, 4.1.3.27 | YALI0D11110g | 6323449
tryptophan synthase (indoleglycerol phosphate) | 0.426928 prot_Q6C0G7 + 1-C-(indol-3-yl)glycerol 3-phosphate + L-serine => glyceraldehyde 3-phosphate + H2O + L-tryptophan | cytoplasm | 4.2.1.20 | YALI0F24893g | 6342605
fructose-bisphosphate aldolase (reversible) | 0.77654 prot_Q6C4K5 + dihydroxyacetone phosphate + glyceraldehyde 3-phosphate => D-fructose 1,6-bisphosphate | cytoplasm | 4.1.2.13 | YALI0E26004g | 8435847
fructose-bisphosphate aldolase | 0.172102 prot_Q6C4K5 + D-fructose 1,6-bisphosphate => dihydroxyacetone phosphate + glyceraldehyde 3-phosphate | cytoplasm | 4.1.2.13 | YALI0E26004g | 8435847
D-fructose 1-phosphate D-glyceraldehyde-3-phosphate-lyase (reversible) | 5550.28 prot_Q6C4K5 + D-glyceraldehyde + dihydroxyacetone phosphate => D-fructose 1-phosphate | cytoplasm | 4.1.2.13 | YALI0E26004g | -
D-fructose 1-phosphate D-glyceraldehyde-3-phosphate-lyase | 1.82575 prot_Q6C4K5 + D-fructose 1-phosphate => D-glyceraldehyde + dihydroxyacetone phosphate | cytoplasm | 4.1.2.13 | YALI0E26004g | -
sedoheptulose 1,7-bisphosphate D-glyceraldehyde-3-phosphate-lyase (reversible) | 5550.28 prot_Q6C4K5 + D-erythrose 4-phosphate + dihydroxyacetone phosphate => sedoheptulose 1,7-bisphosphate | cytoplasm | 4.1.2.13 | YALI0E26004g | -
sedoheptulose 1,7-bisphosphate D-glyceraldehyde-3-phosphate-lyase | 3700.19 prot_Q6C4K5 + sedoheptulose 1,7-bisphosphate => D-erythrose 4-phosphate + dihydroxyacetone phosphate | cytoplasm | 4.1.2.13 | YALI0E26004g | -
3-deoxy-D-arabino-heptulosonate 7-phosphate synthetase | 0.0898566 prot_Q6CDZ3 + D-erythrose 4-phosphate + H2O + phosphoenolpyruvate => 7-phospho-2-dehydro-3-deoxy-D-arabino-heptonic acid + phosphate | cytoplasm | 2.5.1.54 | YALI0B20020g | 2880280
3-dehydroquinate synthase | 0.150058 prot_Q6C1X5 + 7-phospho-2-dehydro-3-deoxy-D-arabino-heptonic acid => 3-dehydroquinate + phosphate | cytoplasm | 1.1.1.25, 2.5.1.19, 2.7.1.71, 4.2.1.10, 4.2.3.4 | YALI0F12639g | 6355828
3-dehydroquinate dehydratase | 0.150058 prot_Q6C1X5 + 3-dehydroquinate => 3-dehydroshikimate + H2O | cytoplasm | 1.1.1.25, 2.5.1.19, 2.7.1.71, 4.2.1.10, 4.2.3.4 | YALI0F12639g | -